A KEGG organism pathway
Organism: Treponema pallidum subsp. pertenue SamoaD (Prokaryotes > Bacteria > Spirochaetota > Treponema)
Derived from the reference map by orthology, which does not show that the pathway is active here.

## Reactions
2-Phosphoglycolate => Glycolate. 2-Phosphoglycolate + H2O <=> Glycolate + Orthophosphate (R01334, EC 3.1.3.18). Catalysed by phosphoglycolate phosphatase: gph (TPESAMD_0554).
Glycine => L-Serine. 5,10-Methylenetetrahydrofolate + Glycine + H2O <=> Tetrahydrofolate + L-Serine (R00945, EC 2.1.2.1). Catalysed by glycine hydroxymethyltransferase: glyA (TPESAMD_0329).
4-Hydroxy-2-oxoglutarate <=> Pyruvate + Glyoxylate (R00470, EC 4.1.3.42). Catalysed by 2-dehydro-3-deoxyphosphogluconate aldolase / (4S)-4-hydroxy-2-oxoglutarate aldolase: eda (TPESAMD_0568).

This pathway is Glyoxylate and dicarboxylate metabolism - Treponema pallidum subsp. pertenue SamoaD.
KEGG pathway tpm00630
Class: Metabolism > Carbohydrate metabolism
